A KEGG organism pathway
Organism: Pseudomonas protegens CHA0 (Prokaryotes > Bacteria > other Gammaproteobacteria > Pseudomonas)
Genes are placed on KEGG's reference pathway by orthology. The organism may not use every step.

[Reactions]
* L-Proline => L-Prolyl-[pcp]. L-Proline + Peptidyl-carrier protein + ATP <=> L-Prolyl-[pcp] + AMP + Diphosphate (R06746, EC 6.2.1.53). Catalysed by L-proline---[L-prolyl-carrier protein] ligase: tycC2 (PFLCHA0_c28500).
* L-Prolyl-[pcp] => Pyrrole-2-carbonyl-[pcp]. L-Prolyl-[pcp] + 2 Electron-transferring flavoprotein <=> Pyrrole-2-carbonyl-[pcp] + 2 Reduced electron-transferring flavoprotein (R06747, EC 1.3.8.14). Catalysed by L-prolyl-PCP dehydrogenase: mmgC4 (PFLCHA0_c28490).
* Malonyl-CoA => Dodecanoyl-[acyl-carrier protein]. Malonyl-CoA + Acetyl-CoA <=> Dodecanoyl-[acyl-carrier protein] (R11671). Catalysed by 3-oxoacyl-[acyl-carrier protein] reductase: PFLCHA0_c02550, fabG1 (PFLCHA0_c04690), fabG2 (PFLCHA0_c07140), fabG3 (PFLCHA0_c14000), fabG4 (PFLCHA0_c14010), fabG6 (PFLCHA0_c18330), yjgI (PFLCHA0_c18810), fabG9 (PFLCHA0_c29860), PFLCHA0_c32530, PFLCHA0_c36880, fabG11 (PFLCHA0_c48230); enoyl-[acyl-carrier protein] reductase I: fabI (PFLCHA0_c33360); [acyl-carrier-protein] S-malonyltransferase: fabD1 (PFLCHA0_c18320).

This pathway is Prodigiosin biosynthesis - Pseudomonas protegens CHA0.
KEGG pathway pprc00333
Class: Metabolism > Biosynthesis of other secondary metabolites
